De Novo Triacylglycerol Biosynthesis TG(14:1(9Z)/15:0/20:4(5Z,8Z,11Z,14Z)) (SMP0088393, PW089412)

Organism: Rattus norvegicus
Category: Metabolic

Description:
A triglyceride (TG, triacylglycerol, TAG, or triacylglyceride) is an ester derived from glycerol and three fatty acids. Triglycerides are the main constituents of body fat in humans and other animals, as well as vegetable fat. They are also present in the blood to enable the bidirectional transference of adipose fat and blood glucose from the liver, and are a major component of human skin oils (Wikipedia). De novo biosynthesis of triglycerides is also known as the phosphatidic acid pathway, and it is mainly associated with the liver and adipose tissue. All membrane-localized enzymes are coloured dark green in the image. First, dihydroxyacetone phosphate (or glycerone phosphate) from glycolysis is used by the cytosolic enzyme glycerol-3-phosphate dehydrogenase [NAD(+)] to synthesize sn-glycerol 3-phosphate. Second, the mitochondrial outer membrane enzyme glycerol-3-phosphate acyltransferase esterifies an acyl-group to the sn-1 position of sn-glycerol 3-phosphate to form 1-acyl-sn-glycerol 3-phosphate (lysophosphatidic acid or LPA). The next three steps are localized to the endoplasmic reticulum membrane. The enzyme 1-acyl-sn-glycerol-3-phosphate acyltransferase converts LPA into phosphatidic acid (1,2-diacyl-sn-glycerol 3-phosphate) by esterifying an acyl-group to the sn-2 position of the glycerol backbone. Next, magnesium-dependent phosphatidate phosphatase catalyzes the conversion of phosphatidic acid into diacylglycerol. Last, the enzyme diacylglycerol O-acyltransferase synthesizes triacylglycerol from diacylglycerol and a fatty acyl-CoA.

Reactions and transport:
1. NADH + Dihydroxyacetone phosphate + Hydrogen Ion => NAD + Glycerol 3-phosphate; catalyst: Glycerol-3-phosphate dehydrogenase [NAD(+)], cytoplasmic (Gpd1l)
2. Myristoleoyl-CoA + Glycerol 3-phosphate => Coenzyme A + LPA(14:1(9Z)/0:0); catalyst: Glycerol-3-phosphate acyltransferase 2, mitochondrial (Gpat2)
3. Transport: LPA(14:1(9Z)/0:0) [Mitochondrial Outer Membrane] => LPA(14:1(9Z)/0:0) [Endoplasmic Reticulum Membrane]
4. Pentadecanoyl-CoA + LPA(14:1(9Z)/0:0) => Coenzyme A + PA(14:1(9Z)/15:0); catalyst: 1-acylglycerol-3-phosphate O-acyltransferase 1
5. Water + PA(14:1(9Z)/15:0) => DG(14:1(9Z)/15:0/0:0) + Phosphate; catalyst: Lipin 2
6. Arachidonyl-CoA + DG(14:1(9Z)/15:0/0:0) => Coenzyme A + TG(14:1(9Z)/15:0/20:4(5Z,8Z,11Z,14Z)); catalyst: Diacylglycerol O-acyltransferase (Dgat1)

Linked pathways:
Glycolysis via Dihydroxyacetone phosphate

Proteins:
Glycerol-3-phosphate dehydrogenase [NAD(+)] (Gpd1l, D3ZAP9); Glycerol-3-phosphate acyltransferase 2, mitochondrial (Gpat2, D3ZI76); 1-acylglycerol-3-phosphate O-acyltransferase 1; Lipin 2; Diacylglycerol O-acyltransferase 1 (Dgat1, Q9ERM3)

Metabolites:
Arachidonyl-CoA; Coenzyme A; DG(14:1(9Z)/15:0/0:0); Dihydroxyacetone phosphate; Glycerol 3-phosphate; Hydrogen Ion; LPA(14:1(9Z)/0:0); Myristoleoyl-CoA; NAD; NADH; PA(14:1(9Z)/15:0); Pentadecanoyl-CoA; Phosphate; TG(14:1(9Z)/15:0/20:4(5Z,8Z,11Z,14Z)); Water